A KEGG organism pathway
Organism: Proteiniphilum saccharofermentans (Prokaryotes > Bacteria > Bacteroidota > Proteiniphilum)
The steps and any description are KEGG's general ones. This genome's genes are matched to them by orthology.

Reaction sequence 1:
1) D-Glucose 1-phosphate => dTDP-glucose. dTTP + D-Glucose 1-phosphate <=> Diphosphate + dTDP-glucose (R02328, EC 2.7.7.24). Catalysed by glucose-1-phosphate thymidylyltransferase: rmlA1 (PSM36_2657).
2) dTDP-glucose => dTDP-4-oxo-6-deoxy-D-glucose. dTDP-glucose <=> dTDP-4-oxo-6-deoxy-D-glucose + H2O (R06513, EC 4.2.1.46). Catalysed by dTDP-glucose 4,6-dehydratase: rfbB (PSM36_2655).
3) dTDP-4-oxo-6-deoxy-D-glucose <=> dTDP-4-dehydro-beta-L-rhamnose (R06514, EC 5.1.3.13). Catalysed by dTDP-4-dehydrorhamnose 3,5-epimerase: PSM36_2656.
4) dTDP-4-dehydro-beta-L-rhamnose => dTDP-L-rhamnose. dTDP-L-rhamnose + NADP+ <=> dTDP-4-dehydro-beta-L-rhamnose + NADPH + H+ (R02777, EC 1.1.1.133). Catalysed by dTDP-4-dehydrorhamnose reductase: PSM36_1478.

Reaction sequence 2:
1) D-Fructose 6-phosphate <=> D-Mannose 6-phosphate. D-Mannose 6-phosphate <=> D-Fructose 6-phosphate (R00772, EC 5.3.1.8). Catalysed by mannose-6-phosphate isomerase: PSM36_1933.
2) D-Mannose 6-phosphate <=> D-Mannose 1-phosphate (R01818, EC 5.4.2.8). Catalysed by phosphomannomutase: PSM36_0359.
3) D-Mannose 1-phosphate => GDP-mannose. GTP + D-Mannose 1-phosphate <=> Diphosphate + GDP-mannose (R00885, EC 2.7.7.13). Catalysed by mannose-1-phosphate guanylyltransferase: PSM36_2875.

Reaction sequence 3:
1) GDP-mannose => GDP-4-dehydro-6-deoxy-D-mannose. GDP-mannose <=> GDP-4-dehydro-6-deoxy-D-mannose + H2O (R00888, EC 4.2.1.47). Catalysed by GDPmannose 4,6-dehydratase: gmd1 (PSM36_1705), gmd3 (PSM36_2651).
2) GDP-4-dehydro-6-deoxy-D-mannose => GDP-L-fucose. GDP-L-fucose + NADP+ <=> GDP-4-dehydro-6-deoxy-D-mannose + NADPH + H+ (R05692, EC 1.1.1.271). Catalysed by GDP-L-fucose synthase: PSM36_1706, PSM36_2652.

Reaction sequence 4:
1) UDP-glucose => UDP-glucuronate. UDP-glucose + H2O + 2 NAD+ <=> UDP-glucuronate + 2 NADH + 2 H+ (R00286, EC 1.1.1.22). Catalysed by UDPglucose 6-dehydrogenase: udg1 (PSM36_0577), udg3 (PSM36_1710).
2) UDP-glucuronate <=> UDP-D-galacturonate (R01385, EC 5.1.3.6). Catalysed by UDP-glucuronate 4-epimerase: PSM36_1523.

Reaction sequence 5:
1) L-Fucose => L-Fucose 1-phosphate. ATP + L-Fucose <=> ADP + L-Fucose 1-phosphate (R03161, EC 2.7.1.52). Catalysed by fucokinase / fucose-1-phosphate guanylyltransferase: PSM36_0195.
2) L-Fucose 1-phosphate => GDP-L-fucose. GTP + L-Fucose 1-phosphate <=> Diphosphate + GDP-L-fucose (R01951, EC 2.7.7.30). Catalysed by fucokinase / fucose-1-phosphate guanylyltransferase: PSM36_0195.

Reaction sequence 6 (genes listed for only part of it):
1) D-Fructose 6-phosphate => D-Glucosamine 6-phosphate. L-Glutamine + D-Fructose 6-phosphate <=> L-Glutamate + D-Glucosamine 6-phosphate (R00768, EC 2.6.1.16). Catalysed by glutamine---fructose-6-phosphate transaminase (isomerizing): glmS (PSM36_3498).
2) D-Glucosamine 6-phosphate => alpha-D-Glucosamine 1-phosphate. Reaction R02060. No gene is listed for this step.
3) alpha-D-Glucosamine 1-phosphate => N-Acetyl-alpha-D-glucosamine 1-phosphate. Reaction R05332. No gene is listed for this step.
4) N-Acetyl-alpha-D-glucosamine 1-phosphate => UDP-N-acetyl-alpha-D-glucosamine. Reaction R00416. No gene is listed for this step.
5) UDP-N-acetyl-alpha-D-glucosamine => UDP-N-acetyl-3-(1-carboxyvinyl)-D-glucosamine. Phosphoenolpyruvate + UDP-N-acetyl-alpha-D-glucosamine <=> UDP-N-acetyl-3-(1-carboxyvinyl)-D-glucosamine + Orthophosphate (R00660, EC 2.5.1.7). Catalysed by UDP-N-acetylglucosamine 1-carboxyvinyltransferase: murA (PSM36_2329).
6) UDP-N-acetyl-3-(1-carboxyvinyl)-D-glucosamine => UDP-N-acetylmuramate. UDP-N-acetylmuramate + NAD+ <=> UDP-N-acetyl-3-(1-carboxyvinyl)-D-glucosamine + NADH + H+ (R03191, EC 1.3.1.98). Catalysed by UDP-N-acetylmuramate dehydrogenase: PSM36_2328. Alternatively: UDP-N-acetylmuramate + NADP+ <=> UDP-N-acetyl-3-(1-carboxyvinyl)-D-glucosamine + NADPH + H+ (R03192, EC 1.3.1.98). Catalysed by UDP-N-acetylmuramate dehydrogenase: PSM36_2328.

Reaction sequence 7 (genes listed for only part of it):
1) UDP-N-acetyl-alpha-D-glucosamine => UDP-2-acetamido-2,6-dideoxy-beta-L-arabino-hexos-4-ulose. UDP-N-acetyl-alpha-D-glucosamine <=> UDP-2-acetamido-2,6-dideoxy-beta-L-arabino-hexos-4-ulose + H2O (R09697, EC 4.2.1.115). Catalysed by UDP-N-acetylglucosamine 4,6-dehydratase: pseB (PSM36_1400).
2) UDP-2-acetamido-2,6-dideoxy-beta-L-arabino-hexos-4-ulose => UDP-4-amino-4,6-dideoxy-N-acetyl-beta-L-altrosamine. Reaction R09825. No gene is listed for this step.
3) UDP-4-amino-4,6-dideoxy-N-acetyl-beta-L-altrosamine => UDP-2,4-bis(acetamido)-2,4,6-trideoxy-beta-L-altropyranose. Reaction R09842. No gene is listed for this step.
4) UDP-2,4-bis(acetamido)-2,4,6-trideoxy-beta-L-altropyranose => 2,4-Bis(acetamido)-2,4,6-trideoxy-beta-L-altropyranose. Reaction R09834. No gene is listed for this step.
5) 2,4-Bis(acetamido)-2,4,6-trideoxy-beta-L-altropyranose => Pseudaminic acid. 2,4-Bis(acetamido)-2,4,6-trideoxy-beta-L-altropyranose + Phosphoenolpyruvate + H2O <=> Pseudaminic acid + Orthophosphate (R09841, EC 2.5.1.97). Catalysed by pseudaminic acid synthase: pseI (PSM36_1392).
6) Pseudaminic acid => CMP-pseudaminic acid. Pseudaminic acid + CTP <=> CMP-pseudaminic acid + Diphosphate (R09843, EC 2.7.7.81). Catalysed by pseudaminic acid cytidylyltransferase: PSM36_1398.

Reaction sequence 8 (genes listed for only part of it):
1) alpha-D-Glucose => alpha-D-Glucose 6-phosphate. ATP + alpha-D-Glucose <=> ADP + alpha-D-Glucose 6-phosphate (R01786, EC 2.7.1.2). Catalysed by glucokinase: PSM36_1043, PSM36_1295, PSM36_2015, PSM36_3467.
2) alpha-D-Glucose 6-phosphate => D-Glucose 1-phosphate. D-Glucose 1-phosphate <=> alpha-D-Glucose 6-phosphate (R00959, EC 5.4.2.2). Catalysed by phosphoglucomutase: PSM36_1535.
3) D-Glucose 1-phosphate => UDP-glucose. Reaction R00289. No gene is listed for this step.

Further reactions:
N-Acetylmuramic acid alpha-1-phosphate => UDP-N-acetylmuramate. N-Acetylmuramic acid alpha-1-phosphate + UTP <=> UDP-N-acetylmuramate + Diphosphate (R11025, EC 2.7.7.99). Catalysed by N-acetyl-alpha-D-muramate 1-phosphate uridylyltransferase: PSM36_3082.
alpha-D-Galactose => alpha-D-Galactose 1-phosphate. ATP + alpha-D-Galactose <=> ADP + alpha-D-Galactose 1-phosphate (R01092, EC 2.7.1.6). Catalysed by galactokinase: galK (PSM36_1660).
UDP-glucose <=> UDP-alpha-D-galactose (R00291, EC 5.1.3.2). Catalysed by UDP-glucose 4-epimerase: galE (PSM36_2052).
alpha-D-Glucose 6-phosphate <=> D-Fructose 6-phosphate (R13199, EC 5.3.1.9). Catalysed by glucose-6-phosphate isomerase: pgi (PSM36_3034).
D-Fructose => D-Fructose 6-phosphate. ATP + D-Fructose <=> ADP + D-Fructose 6-phosphate (R00760, EC 2.7.1.4). Catalysed by fructokinase: PSM36_0291.

Name of this pathway: Biosynthesis of nucleotide sugars - Proteiniphilum saccharofermentans
KEGG pathway psac01250
Class: Pathway map

Modules complete in this genome:
dTDP-L-Rha biosynthesis, Glc-1P => dTDP-L-Rha (M00793)
GDP-L-Fuc biosynthesis, GDP-Man => GDP-L-Fuc (M01016)
UDP-GlcA/GalA biosynthesis, UDP-Glc => UDP-GlcA => UDP-GalA (M00999)
GDP-L-Fuc biosynthesis, L-Fuc => GDP-L-Fuc (M01001)
GDP-Man biosynthesis, Fru-6P => GDP-Man (M01000)
